Transport reactions in Homo sapiens (part 6 of 13)
Subsystem of ecModel_batch (SysBioChalmers/EnzymeConstrained_humanModels), a genome-scale metabolic model of Homo sapiens. It holds 2999 reactions and 325 genes.

- acetate [extracellular] + L-lactate [cytosol] => acetate [cytosol] + L-lactate [extracellular]. HMR_6033, encoded by SLC16A6 or SLC16A7 or SLC16A3 or SLC16A1 or SLC16A5.
- acetate [cytosol] + propanoate [extracellular] => acetate [extracellular] + propanoate [cytosol]. HMR_6032, encoded by SLC16A6 or SLC16A7 or SLC16A3 or SLC16A1 or SLC16A5.
- acetate [extracellular] + pyruvate [cytosol] => acetate [cytosol] + pyruvate [extracellular]. (reversible), encoded by SLC16A6 or SLC16A7 or SLC16A3 or SLC16A1 or SLC16A5.
- acetate [cytosol] + butyrate [extracellular] => acetate [extracellular] + butyrate [cytosol]. HMR_6034, encoded by SLC16A6 or SLC16A7 or SLC16A3 or SLC16A1 or SLC16A5.
- acetate [extracellular] + formate [cytosol] => acetate [cytosol] + formate [extracellular]. (reversible), encoded by SLC16A6 or SLC16A7 or SLC16A3 or SLC16A1 or SLC16A5.
- acetate [cytosol] + retinoate [extracellular] => acetate [extracellular] + retinoate [cytosol]. HMR_6035, encoded by SLC16A6 or SLC16A7 or SLC16A3 or SLC16A1 or SLC16A5.
- acetate [extracellular] + propanoate [cytosol] => acetate [cytosol] + propanoate [extracellular]. (reversible), encoded by SLC16A6 or SLC16A7 or SLC16A3 or SLC16A1 or SLC16A5.
- acetate [cytosol] => acetate [mitochondria]. HMR_5292, encoded by SLC16A9 or SLC16A13.
- acetate [mitochondria] => acetate [cytosol]. (reversible), encoded by SLC16A9 or SLC16A13.
- acetate [cytosol] => acetate [Golgi apparatus]. HMR_8496, encoded by SLC16A9 or SLC16A13.
- acetate [Golgi apparatus] => acetate [cytosol]. (reversible), encoded by SLC16A9 or SLC16A13.
- acetate [cytosol] + AKG [extracellular] => acetate [extracellular] + AKG [cytosol]. (reversible), encoded by SLC16A6 or SLC16A7 or SLC16A3 or SLC16A1 or SLC16A5.
- acetate [extracellular] + butyrate [cytosol] => acetate [cytosol] + butyrate [extracellular]. (reversible), encoded by SLC16A6 or SLC16A7 or SLC16A3 or SLC16A1 or SLC16A5.
- acetate [cytosol] + L-lactate [extracellular] => acetate [extracellular] + L-lactate [cytosol]. (reversible), encoded by SLC16A6 or SLC16A7 or SLC16A3 or SLC16A1 or SLC16A5.
- acetate [extracellular] + retinoate [cytosol] => acetate [cytosol] + retinoate [extracellular]. (reversible), encoded by SLC16A6 or SLC16A7 or SLC16A3 or SLC16A1 or SLC16A5.
- AKG [cytosol] + retinoate [extracellular] => AKG [extracellular] + retinoate [cytosol]. HMR_6028, encoded by SLC16A6 or SLC16A7 or SLC16A3 or SLC16A1 or SLC16A5.
- AKG [extracellular] + pyruvate [cytosol] => AKG [cytosol] + pyruvate [extracellular]. (reversible), encoded by SLC16A6 or SLC16A7 or SLC16A3 or SLC16A1 or SLC16A5.
- AKG [cytosol] + formate [extracellular] => AKG [extracellular] + formate [cytosol]. HMR_6023, encoded by SLC16A6 or SLC16A7 or SLC16A3 or SLC16A1 or SLC16A5.
- AKG [extracellular] + formate [cytosol] => AKG [cytosol] + formate [extracellular]. (reversible), encoded by SLC16A6 or SLC16A7 or SLC16A3 or SLC16A1 or SLC16A5.
- AKG [cytosol] + propanoate [extracellular] => AKG [extracellular] + propanoate [cytosol]. HMR_6024, encoded by SLC16A6 or SLC16A7 or SLC16A3 or SLC16A1 or SLC16A5.
- AKG [extracellular] + propanoate [cytosol] => AKG [cytosol] + propanoate [extracellular]. (reversible), encoded by SLC16A6 or SLC16A7 or SLC16A3 or SLC16A1 or SLC16A5.
- AKG [cytosol] + L-lactate [extracellular] => AKG [extracellular] + L-lactate [cytosol]. HMR_6026, encoded by SLC16A6 or SLC16A7 or SLC16A3 or SLC16A1 or SLC16A5.
- acetoacetate [cytosol] + AKG [extracellular] => acetoacetate [extracellular] + AKG [cytosol]. (reversible), encoded by SLC16A6 or SLC16A7 or SLC16A3 or SLC16A1 or SLC16A5.
- acetoacetate [extracellular] + propanoate [cytosol] => acetoacetate [cytosol] + propanoate [extracellular]. (reversible), encoded by SLC16A6 or SLC16A7 or SLC16A3 or SLC16A1 or SLC16A5.
- acetoacetate [cytosol] + L-lactate [extracellular] => acetoacetate [extracellular] + L-lactate [cytosol]. (reversible), encoded by SLC16A6 or SLC16A7 or SLC16A3 or SLC16A1 or SLC16A5.
- acetoacetate [extracellular] + retinoate [cytosol] => acetoacetate [cytosol] + retinoate [extracellular]. (reversible), encoded by SLC16A6 or SLC16A7 or SLC16A3 or SLC16A1 or SLC16A5.
- formate [cytosol] + retinoate [extracellular] => formate [extracellular] + retinoate [cytosol]. HMR_6040, encoded by SLC16A6 or SLC16A7 or SLC16A3 or SLC16A1 or SLC16A5.
- formate [extracellular] + L-lactate [cytosol] => formate [cytosol] + L-lactate [extracellular]. HMR_6038, encoded by SLC16A6 or SLC16A7 or SLC16A3 or SLC16A1 or SLC16A5.
- formate [cytosol] + pyruvate [extracellular] => formate [extracellular] + pyruvate [cytosol]. HMR_6016, encoded by SLC16A6 or SLC16A7 or SLC16A3 or SLC16A1 or SLC16A5.
- butyrate [cytosol] + formate [extracellular] => butyrate [extracellular] + formate [cytosol]. HMR_6039, encoded by SLC16A6 or SLC16A7 or SLC16A3 or SLC16A1 or SLC16A5.
- AKG [cytosol] + butyrate [extracellular] => AKG [extracellular] + butyrate [cytosol]. HMR_6027, encoded by SLC16A6 or SLC16A7 or SLC16A3 or SLC16A1 or SLC16A5.
- AKG [extracellular] + L-lactate [cytosol] => AKG [cytosol] + L-lactate [extracellular]. (reversible), encoded by SLC16A6 or SLC16A7 or SLC16A3 or SLC16A1 or SLC16A5.
- AKG [cytosol] + succinate [mitochondria] => AKG [mitochondria] + succinate [cytosol]. HMR_4851, encoded by SLC25A10.
- AKG [mitochondria] + H+ [cytosol] + isocitrate [cytosol] => AKG [cytosol] + H+ [mitochondria] + isocitrate [mitochondria]. HMR_6289, encoded by SLC25A1.
- AKG [cytosol] + malate [mitochondria] => AKG [mitochondria] + malate [cytosol]. HMR_4852, encoded by SLC25A11.
- AKG [mitochondria] + cis-aconitate [cytosol] + H+ [cytosol] => AKG [cytosol] + cis-aconitate [mitochondria] + H+ [mitochondria]. HMR_6293, encoded by SLC25A1.
- AKG [cytosol] + Pi [mitochondria] => AKG [mitochondria] + Pi [cytosol]. HMR_6330, encoded by SLC25A10.
- AKG [mitochondria] + succinate [cytosol] => AKG [cytosol] + succinate [mitochondria]. (reversible), encoded by SLC25A10.
- AKG [cytosol] + GSH [mitochondria] => AKG [mitochondria] + GSH [cytosol]. HMR_6391, encoded by SLC25A11.
- AKG [mitochondria] + malate [cytosol] => AKG [cytosol] + malate [mitochondria]. (reversible), encoded by SLC25A11.
- AKG [cytosol] + isocitrate [peroxisome] => AKG [peroxisome] + isocitrate [cytosol]. HMR_0713, encoded by HIF1A.
- H+ [cytosol] + isocitrate [cytosol] + succinate [mitochondria] => H+ [mitochondria] + isocitrate [mitochondria] + succinate [cytosol]. HMR_6290, encoded by SLC25A1.
- cis-aconitate [cytosol] + isocitrate [mitochondria] => cis-aconitate [mitochondria] + isocitrate [cytosol]. HMR_6277, encoded by SLC25A1.
- cis-aconitate [mitochondria] + PEP [cytosol] => cis-aconitate [cytosol] + PEP [mitochondria]. HMR_6298, encoded by SLC25A1.
- cis-aconitate [cytosol] + citrate [mitochondria] => cis-aconitate [mitochondria] + citrate [cytosol]. HMR_6276, encoded by SLC25A1.
- AKG [cytosol] + cis-aconitate [mitochondria] => AKG [mitochondria] + cis-aconitate [cytosol]. Mitochondrial Carrier (Mc) Tcdb:2.A.29.7.2, encoded by SLC25A1.
- AKG [mitochondria] + GSH [cytosol] => AKG [cytosol] + GSH [mitochondria]. (reversible), encoded by SLC25A11.
- AKG [cytosol] + isocitrate [mitochondria] => AKG [mitochondria] + isocitrate [cytosol]. Mitochondrial Carrier (Mc) Tcdb:2.A.29.7.2, encoded by SLC25A1.
- AKG [mitochondria] + isocitrate [cytosol] => AKG [cytosol] + isocitrate [mitochondria]. Mitochondrial Carrier (Mc) Tcdb:2.A.29.7.2 (reversible), encoded by SLC25A1.
- AKG [cytosol] + citrate [mitochondria] => AKG [mitochondria] + citrate [cytosol]. Mitochondrial Carrier (Mc) Tcdb:2.A.29.7.2, encoded by SLC25A1.
- AKG [mitochondria] + citrate [cytosol] => AKG [cytosol] + citrate [mitochondria]. Mitochondrial Carrier (Mc) Tcdb:2.A.29.7.2 (reversible), encoded by SLC25A1.
- 2-hydroxybutyrate [extracellular] + AKG [cytosol] => 2-hydroxybutyrate [cytosol] + AKG [extracellular]. (reversible), encoded by SLC16A6 or SLC16A7 or SLC16A3 or SLC16A1 or SLC16A5.
- AKG [extracellular] + butyrate [cytosol] => AKG [cytosol] + butyrate [extracellular]. (reversible), encoded by SLC16A6 or SLC16A7 or SLC16A3 or SLC16A1 or SLC16A5.
- butyrate [extracellular] + L-lactate [cytosol] => butyrate [cytosol] + L-lactate [extracellular]. HMR_6048, encoded by SLC16A6 or SLC16A7 or SLC16A3 or SLC16A1 or SLC16A5.
- butyrate [cytosol] + pyruvate [extracellular] => butyrate [extracellular] + pyruvate [cytosol]. HMR_6019, encoded by SLC16A6 or SLC16A7 or SLC16A3 or SLC16A1 or SLC16A5.
- butyrate [extracellular] + H+ [extracellular] => butyrate [cytosol] + H+ [cytosol]. Butyrate Transport via Proton Symport, Reversible, encoded by SLC16A1.
- butyrate [cytosol] + propanoate [extracellular] => butyrate [extracellular] + propanoate [cytosol]. HMR_6043, encoded by SLC16A6 or SLC16A7 or SLC16A3 or SLC16A1 or SLC16A5.
- butyrate [extracellular] + pyruvate [cytosol] => butyrate [cytosol] + pyruvate [extracellular]. (reversible), encoded by SLC16A6 or SLC16A7 or SLC16A3 or SLC16A1 or SLC16A5.
- butyrate [cytosol] + retinoate [extracellular] => butyrate [extracellular] + retinoate [cytosol]. HMR_6051, encoded by SLC16A6 or SLC16A7 or SLC16A3 or SLC16A1 or SLC16A5.
- butyrate [extracellular] + formate [cytosol] => butyrate [cytosol] + formate [extracellular]. (reversible), encoded by SLC16A6 or SLC16A7 or SLC16A3 or SLC16A1 or SLC16A5.
- butyrate [cytosol] + H+ [cytosol] => H+ [mitochondria] + butyrate [mitochondria]. Butyrate Mitochondrial Transport via Proton Symport, Reversible, encoded by SLC16A1.
- H+ [mitochondria] + butyrate [mitochondria] => butyrate [cytosol] + H+ [cytosol]. Butyrate Mitochondrial Transport via Proton Symport, Reversible (reversible), encoded by SLC16A1.
- acetoacetate [extracellular] + butyrate [cytosol] => acetoacetate [cytosol] + butyrate [extracellular]. (reversible), encoded by SLC16A6 or SLC16A7 or SLC16A3 or SLC16A1 or SLC16A5.
- butyrate [extracellular] + propanoate [cytosol] => butyrate [cytosol] + propanoate [extracellular]. (reversible), encoded by SLC16A6 or SLC16A7 or SLC16A3 or SLC16A1 or SLC16A5.
- butyrate [cytosol] + L-lactate [extracellular] => butyrate [extracellular] + L-lactate [cytosol]. (reversible), encoded by SLC16A6 or SLC16A7 or SLC16A3 or SLC16A1 or SLC16A5.
- butyrate [extracellular] + retinoate [cytosol] => butyrate [cytosol] + retinoate [extracellular]. (reversible), encoded by SLC16A6 or SLC16A7 or SLC16A3 or SLC16A1 or SLC16A5.
- butyrate [cytosol] + H+ [cytosol] => butyrate [extracellular] + H+ [extracellular]. Butyrate Transport via Proton Symport, Reversible (reversible), encoded by SLC16A1.
- butyrate => pmet_HMR_0155 in the extracellular. (arm), encoded by SLC27A1 or SLC27A3 or FABP5 or SLC27A4.
- 6.342e-06 prot_Q6PCB7 [extracellular] + pmet_HMR_0155 [extracellular] => butyrate [cytosol]. (No1), encoded by SLC27A1.
- butyrate => pmet_HMR_0155_REV in the cytosol. (reversible) (arm), encoded by SLC27A1 or SLC27A3 or FABP5 or SLC27A4.
- 6.342e-06 prot_Q6PCB7 [extracellular] + pmet_HMR_0155_REV [cytosol] => butyrate [extracellular]. (reversible) (No1), encoded by SLC27A1.
- 6.342e-06 prot_Q5K4L6 [extracellular] + pmet_HMR_0155_REV [cytosol] => butyrate [extracellular]. (reversible) (No2), encoded by SLC27A3.
- 6.342e-06 prot_Q01469 [extracellular] + pmet_HMR_0155_REV [cytosol] => butyrate [extracellular]. (reversible) (No3), encoded by FABP5.
- 6.342e-06 prot_Q6P1M0 [extracellular] + pmet_HMR_0155_REV [cytosol] => butyrate [extracellular]. (reversible) (No4), encoded by SLC27A4.
- 6.342e-06 prot_Q5K4L6 [extracellular] + pmet_HMR_0155 [extracellular] => butyrate [cytosol]. (No2), encoded by SLC27A3.
- pmet_HMR_0155 [extracellular] + 6.342e-06 prot_Q01469 [extracellular] => butyrate [cytosol]. (No3), encoded by FABP5.
- 6.342e-06 prot_Q6P1M0 [extracellular] + pmet_HMR_0155 [extracellular] => butyrate [cytosol]. (No4), encoded by SLC27A4.
- propanoate [cytosol] + retinoate [extracellular] => propanoate [extracellular] + retinoate [cytosol]. HMR_6044, encoded by SLC16A6 or SLC16A7 or SLC16A3 or SLC16A1 or SLC16A5.
- formate [cytosol] + propanoate [extracellular] => formate [extracellular] + propanoate [cytosol]. HMR_6037, encoded by SLC16A6 or SLC16A7 or SLC16A3 or SLC16A1 or SLC16A5.
- formate [extracellular] + pyruvate [cytosol] => formate [cytosol] + pyruvate [extracellular]. (reversible), encoded by SLC16A6 or SLC16A7 or SLC16A3 or SLC16A1 or SLC16A5.
- 2 chloride [extracellular] + formate [cytosol] => 2 chloride [cytosol] + formate [extracellular]. HMR_8670, encoded by SLC26A6.
- formate [extracellular] + propanoate [cytosol] => formate [cytosol] + propanoate [extracellular]. (reversible), encoded by SLC16A6 or SLC16A7 or SLC16A3 or SLC16A1 or SLC16A5.
- formate [cytosol] => formate [mitochondria]. HMR_4944, encoded by SLC19A1.
- formate [mitochondria] => formate [cytosol]. (reversible), encoded by SLC19A1.
- formate [cytosol] => formate [endoplasmic reticulum]. HMR_4942, encoded by SLC19A1.
- formate [endoplasmic reticulum] => formate [cytosol]. (reversible), encoded by SLC19A1.
- formate [cytosol] + L-lactate [extracellular] => formate [extracellular] + L-lactate [cytosol]. (reversible), encoded by SLC16A6 or SLC16A7 or SLC16A3 or SLC16A1 or SLC16A5.
- formate [extracellular] + retinoate [cytosol] => formate [cytosol] + retinoate [extracellular]. (reversible), encoded by SLC16A6 or SLC16A7 or SLC16A3 or SLC16A1 or SLC16A5.
- L-lactate [cytosol] + retinoate [extracellular] => L-lactate [extracellular] + retinoate [cytosol]. HMR_6049, encoded by SLC16A6 or SLC16A7 or SLC16A3 or SLC16A1 or SLC16A5.
- H+ [extracellular] + L-lactate [extracellular] => H+ [cytosol] + L-lactate [cytosol]. HMR_5998, encoded by SLC16A6 or SLC16A7 or SLC16A3 or SLC16A1 or SLC16A5.
- L-lactate [cytosol] + pyruvate [extracellular] => L-lactate [extracellular] + pyruvate [cytosol]. HMR_6018, encoded by SLC16A6 or SLC16A7 or SLC16A3 or SLC16A1 or SLC16A5.
- L-lactate [extracellular] + pyruvate [cytosol] => L-lactate [cytosol] + pyruvate [extracellular]. (reversible), encoded by SLC16A6 or SLC16A7 or SLC16A3 or SLC16A1 or SLC16A5.
- L-lactate [cytosol] + propanoate [extracellular] => L-lactate [extracellular] + propanoate [cytosol]. HMR_6042, encoded by SLC16A6 or SLC16A7 or SLC16A3 or SLC16A1 or SLC16A5.
- L-lactate [extracellular] + propanoate [cytosol] => L-lactate [cytosol] + propanoate [extracellular]. (reversible), encoded by SLC16A6 or SLC16A7 or SLC16A3 or SLC16A1 or SLC16A5.
- H+ [cytosol] + L-lactate [cytosol] => H+ [mitochondria] + L-lactate [mitochondria]. HMR_5411, encoded by SLC16A1.
- H+ [mitochondria] + L-lactate [mitochondria] => H+ [cytosol] + L-lactate [cytosol]. (reversible), encoded by SLC16A1.
- H+ [cytosol] + L-lactate [cytosol] => H+ [peroxisome] + L-lactate [peroxisome]. HMR_3007, encoded by SLC16A1.
- H+ [peroxisome] + L-lactate [peroxisome] => H+ [cytosol] + L-lactate [cytosol]. (reversible), encoded by SLC16A1.
- propanoate [extracellular] + pyruvate [cytosol] => propanoate [cytosol] + pyruvate [extracellular]. (reversible), encoded by SLC16A6 or SLC16A7 or SLC16A3 or SLC16A1 or SLC16A5.
- propanoate [cytosol] + pyruvate [extracellular] => propanoate [extracellular] + pyruvate [cytosol]. HMR_6017, encoded by SLC16A6 or SLC16A7 or SLC16A3 or SLC16A1 or SLC16A5.
- propanoate [extracellular] + retinoate [cytosol] => propanoate [cytosol] + retinoate [extracellular]. (reversible), encoded by SLC16A6 or SLC16A7 or SLC16A3 or SLC16A1 or SLC16A5.
- pyruvate [extracellular] + retinoate [cytosol] => pyruvate [cytosol] + retinoate [extracellular]. (reversible), encoded by SLC16A6 or SLC16A7 or SLC16A3 or SLC16A1 or SLC16A5.
- L-lactate [extracellular] + retinoate [cytosol] => L-lactate [cytosol] + retinoate [extracellular]. (reversible), encoded by SLC16A6 or SLC16A7 or SLC16A3 or SLC16A1 or SLC16A5.
- retinoate [cytosol] => retinoate [endoplasmic reticulum]. HMR_8722, no gene assigned.
- AKG [extracellular] + retinoate [cytosol] => AKG [cytosol] + retinoate [extracellular]. (reversible), encoded by SLC16A6 or SLC16A7 or SLC16A3 or SLC16A1 or SLC16A5.
- citrate [mitochondria] + oxalate [cytosol] => citrate [cytosol] + oxalate [mitochondria]. Mitochondrial Carrier (Mc) Tcdb:2.A.29.7.2, encoded by SLC25A1.
- citrate [cytosol] + H+ [cytosol] + succinate [mitochondria] => citrate [mitochondria] + H+ [mitochondria] + succinate [cytosol]. HMR_6287, encoded by SLC25A1.
- citrate [mitochondria] => citrate [cytosol]. Citratetransporter,mitochondrial, no gene assigned.
- citrate [cytosol] + malate [mitochondria] => citrate [mitochondria] + malate [cytosol]. Citrate Transport, Mitochondrial (EC 4.2.1.56), encoded by SLC25A1.
- citrate [mitochondria] + isocitrate [cytosol] => citrate [cytosol] + isocitrate [mitochondria]. (reversible), encoded by SLC25A1.
- citrate [cytosol] + succinate [mitochondria] => citrate [mitochondria] + succinate [cytosol]. Mitochondrial Carrier (Mc) Tcdb:2.A.29.7.2, encoded by SLC25A1.
- citrate [mitochondria] + malate [cytosol] => citrate [cytosol] + malate [mitochondria]. Citrate Transport, Mitochondrial (reversible) (EC 4.2.1.56), encoded by SLC25A1.
- citrate [cytosol] + PEP [mitochondria] => citrate [mitochondria] + PEP [cytosol]. (reversible), encoded by SLC25A1.
- citrate [mitochondria] + succinate [cytosol] => citrate [cytosol] + succinate [mitochondria]. Mitochondrial Carrier (Mc) Tcdb:2.A.29.7.2 (reversible), encoded by SLC25A1.
- cis-aconitate [mitochondria] + citrate [cytosol] => cis-aconitate [cytosol] + citrate [mitochondria]. (reversible), encoded by SLC25A1.
- cis-aconitate [cytosol] + H+ [cytosol] + succinate [mitochondria] => cis-aconitate [mitochondria] + H+ [mitochondria] + succinate [cytosol]. HMR_6294, encoded by SLC25A1.
- cis-aconitate [mitochondria] + succinate [cytosol] => cis-aconitate [cytosol] + succinate [mitochondria]. Mitochondrial Carrier (Mc) Tcdb:2.A.29.7.2, encoded by SLC25A1.
- cis-aconitate [cytosol] + H+ [cytosol] + malate [mitochondria] => cis-aconitate [mitochondria] + H+ [mitochondria] + malate [cytosol]. HMR_6295, encoded by SLC25A1.
- cis-aconitate [mitochondria] + malate [cytosol] => cis-aconitate [cytosol] + malate [mitochondria]. Mitochondrial Carrier (Mc) Tcdb:2.A.29.7.2, encoded by SLC25A1.
- cis-aconitate [cytosol] + H+ [cytosol] + oxalate [mitochondria] => cis-aconitate [mitochondria] + H+ [mitochondria] + oxalate [cytosol]. HMR_6296, encoded by SLC25A1.
- cis-aconitate [mitochondria] + oxalate [cytosol] => cis-aconitate [cytosol] + oxalate [mitochondria]. Mitochondrial Carrier (Mc) Tcdb:2.A.29.7.2, encoded by SLC25A1.
- cis-aconitate [cytosol] + PEP [mitochondria] => cis-aconitate [mitochondria] + PEP [cytosol]. (reversible), encoded by SLC25A1.
- cis-aconitate [mitochondria] + isocitrate [cytosol] => cis-aconitate [cytosol] + isocitrate [mitochondria]. (reversible), encoded by SLC25A1.
- AKG [mitochondria] + cis-aconitate [cytosol] => AKG [cytosol] + cis-aconitate [mitochondria]. Mitochondrial Carrier (Mc) Tcdb:2.A.29.7.2 (reversible), encoded by SLC25A1.
- cis-aconitate [cytosol] + succinate [mitochondria] => cis-aconitate [mitochondria] + succinate [cytosol]. Mitochondrial Carrier (Mc) Tcdb:2.A.29.7.2 (reversible), encoded by SLC25A1.
- Pi [mitochondria] + succinate [cytosol] => Pi [cytosol] + succinate [mitochondria]. HMR_4862, encoded by SLC25A10.
- fumarate [cytosol] + succinate [mitochondria] => fumarate [mitochondria] + succinate [cytosol]. HMR_4854, encoded by SLC25A10.
- fumarate [mitochondria] + succinate [cytosol] => fumarate [cytosol] + succinate [mitochondria]. (reversible), encoded by SLC25A10.
- fumarate [cytosol] + Pi [mitochondria] => fumarate [mitochondria] + Pi [cytosol]. HMR_3971, encoded by SLC25A10.
- fumarate [mitochondria] + malate [cytosol] => fumarate [cytosol] + malate [mitochondria]. (reversible), encoded by SLC25A11.
- fumarate [cytosol] + malate [mitochondria] => fumarate [mitochondria] + malate [cytosol]. HMR_4855, encoded by SLC25A11.
- fumarate [mitochondria] + thiosulfate [cytosol] => fumarate [cytosol] + thiosulfate [mitochondria]. (reversible), encoded by SLC25A10.
- fumarate [cytosol] + thiosulfate [mitochondria] => fumarate [mitochondria] + thiosulfate [cytosol]. HMR_6521, encoded by SLC25A10.
- fumarate [mitochondria] + sulfite [cytosol] => fumarate [cytosol] + sulfite [mitochondria]. (reversible), encoded by SLC25A10.
- fumarate [cytosol] + sulfite [mitochondria] => fumarate [mitochondria] + sulfite [cytosol]. HMR_8741, encoded by SLC25A10.
- fumarate [mitochondria] + sulfate [cytosol] => fumarate [cytosol] + sulfate [mitochondria]. (reversible), encoded by SLC25A10.
- fumarate [cytosol] + sulfate [mitochondria] => fumarate [mitochondria] + sulfate [cytosol]. HMR_8742, encoded by SLC25A10.
- sulfate [cytosol] + quinolinate [extracellular] => quinolinate [cytosol] + sulfate [extracellular]. Transport of Quinolinic Acid, encoded by SLC22A6.
- quinolinate [cytosol] + sulfate [extracellular] => sulfate [cytosol] + quinolinate [extracellular]. Transport of Quinolinic Acid (reversible), encoded by SLC22A6.
- succinate [mitochondria] + sulfate [cytosol] => succinate [cytosol] + sulfate [mitochondria]. (reversible), encoded by SLC25A10.
- succinate [cytosol] + sulfate [mitochondria] => succinate [mitochondria] + sulfate [cytosol]. HMR_4863, encoded by SLC25A10.
- succinate [mitochondria] + sulfite [cytosol] => succinate [cytosol] + sulfite [mitochondria]. (reversible), encoded by SLC25A10.
- succinate [cytosol] + sulfite [mitochondria] => succinate [mitochondria] + sulfite [cytosol]. HMR_4864, encoded by SLC25A10.
- isocitrate [cytosol] + succinate [mitochondria] => isocitrate [mitochondria] + succinate [cytosol]. Mitochondrial Carrier (Mc) Tcdb:2.A.29.7.2 (reversible), encoded by SLC25A1.
- isocitrate [mitochondria] + PEP [cytosol] => isocitrate [cytosol] + PEP [mitochondria]. HMR_6297, encoded by SLC25A1.
- H+ [cytosol] + isocitrate [cytosol] + malate [mitochondria] => H+ [mitochondria] + isocitrate [mitochondria] + malate [cytosol]. HMR_6291, encoded by SLC25A1.
- isocitrate [mitochondria] + malate [cytosol] => isocitrate [cytosol] + malate [mitochondria]. Mitochondrial Carrier (Mc) Tcdb:2.A.29.7.2, encoded by SLC25A1.
- H+ [cytosol] + isocitrate [cytosol] + oxalate [mitochondria] => H+ [mitochondria] + isocitrate [mitochondria] + oxalate [cytosol]. HMR_6292, encoded by SLC25A1.
- isocitrate [mitochondria] + succinate [cytosol] => isocitrate [cytosol] + succinate [mitochondria]. Mitochondrial Carrier (Mc) Tcdb:2.A.29.7.2, encoded by SLC25A1.
- isocitrate [cytosol] => isocitrate [peroxisome]. HMR_6986, no gene assigned.
- isocitrate [peroxisome] => isocitrate [cytosol]. (reversible), no gene assigned.
- isocitrate [cytosol] + PEP [mitochondria] => isocitrate [mitochondria] + PEP [cytosol]. (reversible), encoded by SLC25A1.
- isocitrate [mitochondria] + oxalate [cytosol] => isocitrate [cytosol] + oxalate [mitochondria]. Mitochondrial Carrier (Mc) Tcdb:2.A.29.7.2, encoded by SLC25A1.
- isocitrate [cytosol] + malate [mitochondria] => isocitrate [mitochondria] + malate [cytosol]. Mitochondrial Carrier (Mc) Tcdb:2.A.29.7.2 (reversible), encoded by SLC25A1.
- malate [cytosol] + Pi [mitochondria] => malate [mitochondria] + Pi [cytosol]. HMR_4865, encoded by SLC25A10.
- malate [mitochondria] + sulfate [cytosol] => malate [cytosol] + sulfate [mitochondria]. (reversible), encoded by SLC25A10.
- malate [cytosol] + sulfate [mitochondria] => malate [mitochondria] + sulfate [cytosol]. HMR_4867, encoded by SLC25A10.
- malate [mitochondria] + sulfite [cytosol] => malate [cytosol] + sulfite [mitochondria]. (reversible), encoded by SLC25A10.
- malate [cytosol] + sulfite [mitochondria] => malate [mitochondria] + sulfite [cytosol]. HMR_4868, encoded by SLC25A10.
- malate [mitochondria] + thiosulfate [cytosol] => malate [cytosol] + thiosulfate [mitochondria]. (reversible), encoded by SLC25A10.
- malate [cytosol] + thiosulfate [mitochondria] => malate [mitochondria] + thiosulfate [cytosol]. HMR_6522, encoded by SLC25A10.
- cis-aconitate [cytosol] + malate [mitochondria] => cis-aconitate [mitochondria] + malate [cytosol]. Mitochondrial Carrier (Mc) Tcdb:2.A.29.7.2 (reversible), encoded by SLC25A1.
- malonate [mitochondria] + sulfite [cytosol] => malonate [cytosol] + sulfite [mitochondria]. (reversible), encoded by SLC25A10.
- malonate [cytosol] + Pi [mitochondria] => malonate [mitochondria] + Pi [cytosol]. HMR_4870, encoded by SLC25A10.
- malonate [mitochondria] + sulfate [cytosol] => malonate [cytosol] + sulfate [mitochondria]. (reversible), encoded by SLC25A10.
- malonate [cytosol] + sulfate [mitochondria] => malonate [mitochondria] + sulfate [cytosol]. HMR_4871, encoded by SLC25A10.
- malonate [cytosol] + sulfite [mitochondria] => malonate [mitochondria] + sulfite [cytosol]. HMR_4872, encoded by SLC25A10.
- 2 ferricytochrome C [mitochondria] + H2O [cytosol] + sulfite [cytosol] + 9.8853e-06 prot_P51687 [extracellular] => 2 ferrocytochrome C [mitochondria] + 2 H+ [cytosol] + sulfate [cytosol]. (No1), encoded by SUOX.
- isocitrate [cytosol] + oxalate [mitochondria] => isocitrate [mitochondria] + oxalate [cytosol]. Mitochondrial Carrier (Mc) Tcdb:2.A.29.7.2 (reversible), encoded by SLC25A1.
- citrate [cytosol] + oxalate [mitochondria] => citrate [mitochondria] + oxalate [cytosol]. Mitochondrial Carrier (Mc) Tcdb:2.A.29.7.2 (reversible), encoded by SLC25A1.
- cis-aconitate [cytosol] + oxalate [mitochondria] => cis-aconitate [mitochondria] + oxalate [cytosol]. Mitochondrial Carrier (Mc) Tcdb:2.A.29.7.2 (reversible), encoded by SLC25A1.
- 2 H+ [extracellular] + sulfate [extracellular] => 2 H+ [cytosol] + sulfate [cytosol]. HMR_9590, encoded by SLC26A2.
- GSH [cytosol] + Pi [mitochondria] => GSH [mitochondria] + Pi [cytosol]. HMR_4940, encoded by SLC25A10.
- GSH [cytosol] => GSH [endoplasmic reticulum]. HMR_1035, no gene assigned.
- GSH [endoplasmic reticulum] => GSH [cytosol]. (reversible), no gene assigned.
- 2 chloride [extracellular] + HCO3- [cytosol] => 2 chloride [cytosol] + HCO3- [extracellular]. HMR_6532, encoded by SLC26A6.
- 2 chloride [extracellular] + hydroxide [cytosol] => 2 chloride [cytosol] + hydroxide [extracellular]. HMR_6533, encoded by SLC26A6.
- 5-formyl-THF [cytosol] + hydroxide [extracellular] => 5-formyl-THF [extracellular] + hydroxide [cytosol]. HMR_7682, encoded by SLC19A1.
- 5-formyl-THF [extracellular] + H2O [cytosol] => 5-formyl-THF [cytosol] + H2O [extracellular]. 5-Formyltetrahydrofolate Transport via Anion Exchange, encoded by SLC19A1.
- 5-formyl-THF [cytosol] + H2O [extracellular] => 5-formyl-THF [extracellular] + H2O [cytosol]. 5-Formyltetrahydrofolate Transport via Anion Exchange (reversible), encoded by SLC19A1.
- 5-formyl-THF [extracellular] + hydroxide [cytosol] => 5-formyl-THF [cytosol] + hydroxide [extracellular]. (reversible), encoded by SLC19A1.
- 5-methyl-THF [cytosol] + hydroxide [extracellular] => 5-methyl-THF [extracellular] + hydroxide [cytosol]. HMR_7683, encoded by SLC19A1.
- 5-methyl-THF [extracellular] + H2O [cytosol] => 5-methyl-THF [cytosol] + H2O [extracellular]. 5-Methyltetrahydrofolate Transport via Anion Exchange, encoded by SLC19A1.
- 5-methyl-THF [cytosol] => 5-methyl-THF [extracellular]. HMR_3916, encoded by FOLR3.
- 5-methyl-THF [extracellular] => 5-methyl-THF [cytosol]. (reversible), encoded by FOLR3.
- 5-methyl-THF [cytosol] + H2O [extracellular] => 5-methyl-THF [extracellular] + H2O [cytosol]. 5-Methyltetrahydrofolate Transport via Anion Exchange (reversible), encoded by SLC19A1.
- 5-methyl-THF [extracellular] + hydroxide [cytosol] => 5-methyl-THF [cytosol] + hydroxide [extracellular]. (reversible), encoded by SLC19A1.
- folate [cytosol] + hydroxide [extracellular] => folate [extracellular] + hydroxide [cytosol]. HMR_7684, encoded by SLC19A1.
- folate [extracellular] => folate [cytosol]. HMR_5007, encoded by FOLR3.
- folate [cytosol] => folate [mitochondria]. HMR_5006, no gene assigned.
- ATP [cytosol] + folate [cytosol] + H2O [cytosol] => ADP [cytosol] + folate [extracellular] + H+ [cytosol] + Pi [cytosol]. Folate Transport by ABCa11, encoded by ABCC1 or ABCC5 or ABCC4.
- folate [extracellular] + H2O [cytosol] => folate [cytosol] + H2O [extracellular]. Folate Transport via Anion Antiport (EC 3.1.3.11), encoded by SLC19A1.
- folate [cytosol] + H2O [extracellular] => folate [extracellular] + H2O [cytosol]. Folate Transport via Anion Antiport (reversible) (EC 3.1.3.11), encoded by SLC19A1.
- folate [extracellular] + H+ [extracellular] => folate [cytosol] + H+ [cytosol]. Transport of Folate, encoded by SLC46A1.
- folate [extracellular] + hydroxide [cytosol] => folate [cytosol] + hydroxide [extracellular]. (reversible), encoded by SLC19A1.
- hydroxide [extracellular] + THF [cytosol] => hydroxide [cytosol] + THF [extracellular]. HMR_7685, encoded by SLC19A1.
- hydroxide [cytosol] + thiamin-P [extracellular] => hydroxide [extracellular] + thiamin-P [cytosol]. HMR_7686, encoded by SLC19A1.
- 3 hydroxide [extracellular] + thiamin-PPP [cytosol] => 3 hydroxide [cytosol] + thiamin-PPP [extracellular]. HMR_7687, encoded by SLC19A1.
- 20alpha-hydroxy-4-pregnen-3-one [extracellular] + hydroxide [cytosol] => 20alpha-hydroxy-4-pregnen-3-one [cytosol] + hydroxide [extracellular]. Hydroxyprogesterone Transport, Antiport, encoded by SLC19A1.
- 20alpha-hydroxy-4-pregnen-3-one [cytosol] + hydroxide [extracellular] => 20alpha-hydroxy-4-pregnen-3-one [extracellular] + hydroxide [cytosol]. Hydroxyprogesterone Transport, Antiport (reversible), encoded by SLC19A1.
- hydroxide [cytosol] + 5,10-methylene-THF [extracellular] => 5,10-methylene-THF [cytosol] + hydroxide [extracellular]. Transport by Rfc into Extracellular Space, encoded by SLC19A1.
- 5,10-methylene-THF [cytosol] + ATP [cytosol] + H2O [cytosol] => ADP [cytosol] + H+ [cytosol] + Pi [cytosol] + 5,10-methylene-THF [extracellular]. Transport by ABCa11 into Extracellular Space, encoded by ABCC1 or ABCC5 or ABCC4.
- H+ [extracellular] + 5,10-methylene-THF [extracellular] => 5,10-methylene-THF [cytosol] + H+ [cytosol]. Transport by Pcet into Extracellular Space, encoded by SLC46A1.
- 5,10-methylene-THF [cytosol] + hydroxide [extracellular] => hydroxide [cytosol] + 5,10-methylene-THF [extracellular]. Transport by Rfc into Extracellular Space (reversible), encoded by SLC19A1.
- 5,10-methylene-THF [extracellular] => 5,10-methylene-THF [cytosol]. Transport by Folr into Extracellular Space (EC 3.6.3.44), encoded by FOLR3.
- hydroxide [cytosol] + THF [extracellular] => hydroxide [extracellular] + THF [cytosol]. (reversible), encoded by SLC19A1.
- hydroxide [extracellular] + thiamin-P [cytosol] => hydroxide [cytosol] + thiamin-P [extracellular]. (reversible), encoded by SLC19A1.
- H2O [cytosol] + thiamin-P [extracellular] => H2O [extracellular] + thiamin-P [cytosol]. Thiamine Monophosphate Transport in via Anion Antiport, encoded by SLC19A1.
- H2O [extracellular] + thiamin-P [cytosol] => H2O [cytosol] + thiamin-P [extracellular]. Thiamine Monophosphate Transport in via Anion Antiport (reversible), encoded by SLC19A1.
- H2O [extracellular] + THF [cytosol] => H2O [cytosol] + THF [extracellular]. Tetrahydrofolate Transport via Anion Antiport (reversible), encoded by SLC19A1.
- H2O [cytosol] + THF [extracellular] => H2O [extracellular] + THF [cytosol]. Tetrahydrofolate Transport via Anion Antiport, encoded by SLC19A1.
- chloride [extracellular] + 2 HCO3- [cytosol] => chloride [cytosol] + 2 HCO3- [extracellular]. HMR_6534, encoded by SLC26A2.
- beta-alanine [extracellular] + chloride [extracellular] + 2 Na+ [extracellular] => beta-alanine [cytosol] + chloride [cytosol] + 2 Na+ [cytosol]. HMR_9601, encoded by SLC6A6 or SLC6A9.
- beta-alanine [cytosol] => beta-alanine [mitochondria]. HMR_4953, no gene assigned.
- beta-alanine [mitochondria] => beta-alanine [cytosol]. (reversible), no gene assigned.
- 2 chloride [extracellular] + H2O [cytosol] => 2 chloride [cytosol] + H2O [extracellular]. Chloride Transport via Hydroxide Antiport (2:1) (EC 2.7.3.2), encoded by SLC26A6.
- chloride [extracellular] + Na+ [extracellular] + taurine [extracellular] => chloride [cytosol] + Na+ [cytosol] + taurine [cytosol]. Neurotransmitter:Sodium Symporter (Nss) Tcdb:2.A.22.3.3 (EC 2.3.1.86), encoded by SLC6A6.
- estradiol-17beta 3-glucuronide [extracellular] + HCO3- [cytosol] => estradiol-17beta 3-glucuronide [cytosol] + HCO3- [extracellular]. HMR_7651, encoded by SLCO4A1.
- ATP [cytosol] + estradiol-17beta 3-glucuronide [cytosol] + H2O [cytosol] => ADP [cytosol] + estradiol-17beta 3-glucuronide [extracellular] + H+ [cytosol] + Pi [cytosol]. HMR_7650, encoded by ABCC4.
- estradiol-17beta 3-glucuronide [cytosol] => estradiol-17beta 3-glucuronide [endoplasmic reticulum]. HMR_7649, encoded by SLCO4A1.
- estradiol-17beta 3-glucuronide [endoplasmic reticulum] => estradiol-17beta 3-glucuronide [cytosol]. (reversible), encoded by SLCO4A1.
- 2 HCO3- [cytosol] + Na+ [cytosol] => 2 HCO3- [extracellular] + Na+ [extracellular]. HMR_8076, encoded by SLC4A7.
- 3 HCO3- [cytosol] + Na+ [cytosol] => 3 HCO3- [extracellular] + Na+ [extracellular]. HMR_8077, encoded by SLC4A7.
- HCO3- [cytosol] + prostaglandin D2 [extracellular] => HCO3- [extracellular] + prostaglandin D2 [cytosol]. HMR_8932, encoded by SLCO2A1.
- HCO3- [cytosol] + prostaglandin E1 [extracellular] => HCO3- [extracellular] + prostaglandin E1 [cytosol]. HMR_8933, encoded by SLCO2A1.
- ATP [cytosol] + H2O [cytosol] + prostaglandin E1 [cytosol] => ADP [cytosol] + H+ [cytosol] + Pi [cytosol] + prostaglandin E1 [extracellular]. HMR_8934, encoded by ABCC4.
- prostaglandin E1 [extracellular] => prostaglandin E1 [cytosol]. HMR_6268, encoded by SLCO2A1 or SLCO3A1.
- HCO3- [cytosol] + prostaglandin H2 [extracellular] => HCO3- [extracellular] + prostaglandin H2 [cytosol]. HMR_8936, encoded by SLCO2A1.
- HCO3- [cytosol] + Taurocholic acid 3-sulfate [extracellular] => HCO3- [extracellular] + Taurocholic acid 3-sulfate [cytosol]. Taurocholic acid 3-sulfate transport via bicarbonate countertransport, encoded by SLCO1B3.
- ATP [cytosol] + H2O [cytosol] + Taurocholic acid 3-sulfate [cytosol] => ADP [cytosol] + H+ [cytosol] + Pi [cytosol] + Taurocholic acid 3-sulfate [extracellular]. Taurocholic acid 3-sulfate ABC bile acid transporter, encoded by ABCC4.
- HCO3- [cytosol] + Taurochenodeoxycholic acid 3-sulfate [extracellular] => HCO3- [extracellular] + Taurochenodeoxycholic acid 3-sulfate [cytosol]. Taurochenodeoxycholic acid 3-sulfate transport via bicarbonate countertransport, encoded by SLCO1B3.
- ATP [cytosol] + H2O [cytosol] + Taurochenodeoxycholic acid 3-sulfate [cytosol] => ADP [cytosol] + H+ [cytosol] + Pi [cytosol] + Taurochenodeoxycholic acid 3-sulfate [extracellular]. Taurochenodeoxycholic acid 3-sulfate ABC bile acid transporter, encoded by ABCC4.
- HCO3- [cytosol] + Taurodeoxycholic acid 3-sulfate [extracellular] => HCO3- [extracellular] + Taurodeoxycholic acid 3-sulfate [cytosol]. Taurodeoxycholic acid 3-sulfate transport via bicarbonate countertransport, encoded by SLCO1B3.
- ATP [cytosol] + H2O [cytosol] + Taurodeoxycholic acid 3-sulfate [cytosol] => ADP [cytosol] + H+ [cytosol] + Pi [cytosol] + Taurodeoxycholic acid 3-sulfate [extracellular]. Taurodeoxycholic acid 3-sulfate ABC bile acid transporter, encoded by ABCC4.
- HCO3- [cytosol] + Taurohyocholic acid; N-(3alpha,6alpha,7alpha-Trihydroxy-5beta-cholan-24-oyl)taurine [extracellular] => HCO3- [extracellular] + Taurohyocholic acid; N-(3alpha,6alpha,7alpha-Trihydroxy-5beta-cholan-24-oyl)taurine [cytosol]. taurohyocholic acid transport via bicarbonate countertransport, encoded by SLC51A.
- HCO3- [cytosol] + Tauroursodeoxycholic acid 3-sulfate [extracellular] => HCO3- [extracellular] + Tauroursodeoxycholic acid 3-sulfate [cytosol]. Tauroursodeoxycholic acid 3-sulfate transport via bicarbonate countertransport, encoded by SLCO1B3.
- ATP [cytosol] + H2O [cytosol] + Tauroursodeoxycholic acid 3-sulfate [cytosol] => ADP [cytosol] + H+ [cytosol] + Pi [cytosol] + Tauroursodeoxycholic acid 3-sulfate [extracellular]. Tauroursodeoxycholic acid 3-sulfate ABC bile acid transporter, encoded by ABCC4.
- HCO3- [cytosol] + Ursocholic acid; 3alpha,7beta,12alpha-Trihydroxy-5beta-cholan-24-oic acid; 3alpha,7beta,12alpha-Trihydroxy-5beta-cholanic acid; 7beta-Hydroxyisocholic acid; 7-Epicholic acid [extracellular] => HCO3- [extracellular] + Ursocholic acid; 3alpha,7beta,12alpha-Trihydroxy-5beta-cholan-24-oic acid; 3alpha,7beta,12alpha-Trihydroxy-5beta-cholanic acid; 7beta-Hydroxyisocholic acid; 7-Epicholic acid [cytosol]. Ursocholic acid transport via bicarbonate countertransport, encoded by SLC51A.